# Aminoacyl-tRNA biosynthesis - Variovorax paradoxus S110
KEGG pathway vap00970
Organism: Variovorax paradoxus S110 (Prokaryotes > Bacteria > Betaproteobacteria > Variovorax)
Genes are placed on KEGG's reference pathway by orthology. The organism may not use every step.
Class: Genetic Information Processing > Translation

Reactions:
- L-Tyrosine => L-Tyrosyl-tRNA(Tyr). ATP + L-Tyrosine + tRNA(Tyr) <=> AMP + Diphosphate + L-Tyrosyl-tRNA(Tyr) (R02918, EC 6.1.1.1). Catalysed by tyrosyl-tRNA synthetase: Vapar_4672.
- L-Alanine => L-Alanyl-tRNA. ATP + L-Alanine + tRNA(Ala) <=> AMP + Diphosphate + L-Alanyl-tRNA (R03038, EC 6.1.1.7). Catalysed by alanyl-tRNA synthetase: Vapar_3176.
- L-Arginine => L-Arginyl-tRNA(Arg). ATP + L-Arginine + tRNA(Arg) <=> AMP + Diphosphate + L-Arginyl-tRNA(Arg) (R03646, EC 6.1.1.19). Catalysed by arginyl-tRNA synthetase: Vapar_0461.
- L-Asparaginyl-tRNA(Asn) => L-Aspartyl-tRNA(Asn). L-Asparaginyl-tRNA(Asn) + L-Glutamate + Orthophosphate + ADP <=> L-Aspartyl-tRNA(Asn) + L-Glutamine + ATP + H2O (R04212, EC 6.3.5.6). Catalysed by aspartyl-tRNA(Asn)/glutamyl-tRNA(Gln) amidotransferase subunit A: Vapar_0281, Vapar_0111, Vapar_2598, Vapar_5415, Vapar_4356, Vapar_6070, Vapar_5623; aspartyl-tRNA(Asn)/glutamyl-tRNA(Gln) amidotransferase subunit B: Vapar_0280; aspartyl-tRNA(Asn)/glutamyl-tRNA(Gln) amidotransferase subunit C: Vapar_0282.
- L-Cysteine => L-Cysteinyl-tRNA(Cys). ATP + L-Cysteine + tRNA(Cys) <=> AMP + Diphosphate + L-Cysteinyl-tRNA(Cys) (R03650, EC 6.1.1.16). Catalysed by cysteinyl-tRNA synthetase: Vapar_3090.
- L-Glutamine => Glutaminyl-tRNA. ATP + L-Glutamine + tRNA(Gln) <=> AMP + Diphosphate + Glutaminyl-tRNA (R03652, EC 6.1.1.18). Catalysed by glutaminyl-tRNA synthetase: Vapar_3615.
- Glutaminyl-tRNA => L-Glutamyl-tRNA(Gln). Glutaminyl-tRNA + L-Glutamate + Orthophosphate + ADP <=> L-Glutamyl-tRNA(Gln) + L-Glutamine + ATP + H2O (R03905, EC 6.3.5.7). Catalysed by aspartyl-tRNA(Asn)/glutamyl-tRNA(Gln) amidotransferase subunit A: Vapar_0281, Vapar_0111, Vapar_2598, Vapar_5415, Vapar_4356, Vapar_6070, Vapar_5623; aspartyl-tRNA(Asn)/glutamyl-tRNA(Gln) amidotransferase subunit B: Vapar_0280; aspartyl-tRNA(Asn)/glutamyl-tRNA(Gln) amidotransferase subunit C: Vapar_0282.
- Glycine => Glycyl-tRNA(Gly). ATP + Glycine + tRNA(Gly) <=> AMP + Diphosphate + Glycyl-tRNA(Gly) (R03654, EC 6.1.1.14). Catalysed by glycyl-tRNA synthetase alpha chain: Vapar_4744; glycyl-tRNA synthetase beta chain: Vapar_4743.
- L-Histidine => L-Histidyl-tRNA(His). ATP + L-Histidine + tRNA(His) <=> AMP + Diphosphate + L-Histidyl-tRNA(His) (R03655, EC 6.1.1.21). Catalysed by histidyl-tRNA synthetase: Vapar_2188.
- L-Isoleucine => L-Isoleucyl-tRNA(Ile). ATP + L-Isoleucine + tRNA(Ile) <=> AMP + Diphosphate + L-Isoleucyl-tRNA(Ile) (R03656, EC 6.1.1.5). Catalysed by isoleucyl-tRNA synthetase: Vapar_1268.
- L-Leucine => L-Leucyl-tRNA. ATP + L-Leucine + tRNA(Leu) <=> AMP + Diphosphate + L-Leucyl-tRNA (R03657, EC 6.1.1.4). Catalysed by leucyl-tRNA synthetase: Vapar_0422.
- L-Lysine => L-Lysyl-tRNA. ATP + L-Lysine + tRNA(Lys) <=> AMP + Diphosphate + L-Lysyl-tRNA (R03658, EC 6.1.1.6). Catalysed by lysyl-tRNA synthetase, class II: Vapar_1410.
- L-Methionine => L-Methionyl-tRNA. ATP + L-Methionine + tRNA(Met) <=> AMP + Diphosphate + L-Methionyl-tRNA (R03659, EC 6.1.1.10). Catalysed by methionyl-tRNA synthetase: Vapar_4081.
- L-Methionyl-tRNA + 10-Formyltetrahydrofolate <=> Tetrahydrofolate + N-Formylmethionyl-tRNA (R03940, EC 2.1.2.9). Catalysed by methionyl-tRNA formyltransferase: Vapar_5111.
- L-Phenylalanine => L-Phenylalanyl-tRNA(Phe). ATP + L-Phenylalanine + tRNA(Phe) <=> AMP + Diphosphate + L-Phenylalanyl-tRNA(Phe) (R03660, EC 6.1.1.20). Catalysed by phenylalanyl-tRNA synthetase alpha chain: Vapar_1874; phenylalanyl-tRNA synthetase beta chain: Vapar_1875.
- L-Proline => L-Prolyl-tRNA(Pro). ATP + L-Proline + tRNA(Pro) <=> AMP + Diphosphate + L-Prolyl-tRNA(Pro) (R03661, EC 6.1.1.15). Catalysed by prolyl-tRNA synthetase: Vapar_4212.
- L-Serine => L-Seryl-tRNA(Ser). ATP + L-Serine + tRNA(Ser) <=> AMP + Diphosphate + L-Seryl-tRNA(Ser) (R03662, EC 6.1.1.11). Catalysed by seryl-tRNA synthetase: Vapar_4028.
- L-Threonine => L-Threonyl-tRNA(Thr). ATP + L-Threonine + tRNA(Thr) <=> AMP + Diphosphate + L-Threonyl-tRNA(Thr) (R03663, EC 6.1.1.3). Catalysed by threonyl-tRNA synthetase: Vapar_1870.
- L-Tryptophan => L-Tryptophanyl-tRNA(Trp). ATP + L-Tryptophan + tRNA(Trp) <=> AMP + Diphosphate + L-Tryptophanyl-tRNA(Trp) (R03664, EC 6.1.1.2). Catalysed by tryptophanyl-tRNA synthetase: Vapar_4025.
- L-Valine => L-Valyl-tRNA(Val). ATP + L-Valine + tRNA(Val) <=> AMP + Diphosphate + L-Valyl-tRNA(Val) (R03665, EC 6.1.1.9). Catalysed by valyl-tRNA synthetase: Vapar_1300.
- L-Aspartate => L-Aspartyl-tRNA(Asp). tRNA(Asp) + L-Aspartate + ATP <=> L-Aspartyl-tRNA(Asp) + Diphosphate + AMP (R05577, EC 6.1.1.12). Catalysed by aspartyl-tRNA synthetase: Vapar_4122.
- L-Glutamate => L-Glutamyl-tRNA(Glu). tRNA(Glu) + L-Glutamate + ATP <=> L-Glutamyl-tRNA(Glu) + Diphosphate + AMP (R05578, EC 6.1.1.17). Catalysed by glutamyl-tRNA synthetase: Vapar_3757.
- L-Serine => L-Seryl-tRNA(Sec). ATP + L-Serine + tRNA(Sec) <=> AMP + Diphosphate + L-Seryl-tRNA(Sec) (R08218, EC 6.1.1.11). Catalysed by seryl-tRNA synthetase: Vapar_4028.

Other genes on the map:
- Vapar_R0035: tRNA-Ala [K14218]
- Vapar_R0011: tRNA-Ala [K14218]
- Vapar_R0047: tRNA-Ala [K14218]
- Vapar_R0052: tRNA-Ala [K14218]
- Vapar_R0055: tRNA-Arg [K14219]
- Vapar_R0017: tRNA-Arg [K14219]
- Vapar_R0043: tRNA-Arg [K14219]
- Vapar_R0060: tRNA-Arg [K14219]
- Vapar_R0040: tRNA-Arg [K14219]
- Vapar_R0020: tRNA-Asn [K14220]
- Vapar_R0059: tRNA-Asn [K14220]
- Vapar_R0033: tRNA-Asp [K14221]
- Vapar_R0061: tRNA-Asp [K14221]
- Vapar_R0024: tRNA-Cys [K14222]
- Vapar_R0042: tRNA-Gln [K14223]
- Vapar_R0064: tRNA-Gln [K14223]
- Vapar_R0066: tRNA-Glu [K14224]
- Vapar_R0034: tRNA-Glu [K14224]
- Vapar_R0001: tRNA-Gly [K14225]
- Vapar_R0023: tRNA-Gly [K14225]
- Vapar_R0003: tRNA-Gly [K14225]
- Vapar_R0031: tRNA-Gly [K14225]
- Vapar_R0070: tRNA-Gly [K14225]
- Vapar_R0057: tRNA-His [K14226]
- Vapar_R0014: tRNA-His [K14226]
- Vapar_R0048: tRNA-Ile [K14227]
- Vapar_R0053: tRNA-Ile [K14227]
- Vapar_R0058: tRNA-Ile [K14227]
- Vapar_R0009: tRNA-Leu [K14228]
- Vapar_R0032: tRNA-Leu [K14228]
- Vapar_R0027: tRNA-Leu [K14228]
- Vapar_R0022: tRNA-Leu [K14228]
- Vapar_R0069: tRNA-Leu [K14228]
- Vapar_R0025: tRNA-Leu [K14228]
- Vapar_R0010: tRNA-Lys [K14229]
- Vapar_R0028: tRNA-Lys [K14229]
- Vapar_R0071: tRNA-Lys [K14229]
- Vapar_R0044: tRNA-Met [K14230]
- Vapar_R0056: tRNA-Met [K14230]
- Vapar_R0041: tRNA-Met [K14230]
- Vapar_R0065: tRNA-Met [K14230]
- Vapar_R0006: tRNA-Phe [K14231]
- Vapar_R0038: tRNA-Pro [K14232]
- Vapar_R0015: tRNA-Pro [K14232]
- Vapar_R0018: tRNA-Pro [K14232]
- Vapar_R0063: tRNA-Pro [K14232]
- Vapar_R0039: tRNA-Ser [K14233]
- Vapar_R0029: tRNA-Ser [K14233]
- Vapar_R0037: tRNA-Ser [K14233]
- Vapar_R0062: tRNA-Ser [K14233]
- Vapar_R0030: tRNA-Ser [K14233]
- Vapar_R0004: tRNA-Thr [K14234]
- Vapar_R0036: tRNA-Thr [K14234]
- Vapar_R0008: tRNA-Thr [K14234]
- Vapar_R0067: tRNA-Thr [K14234]
- Vapar_R0005: tRNA-Trp [K14235]
- Vapar_R0021: tRNA-Trp [K14235]
- Vapar_R0068: tRNA-Trp [K14235]
- Vapar_R0002: tRNA-Tyr [K14236]
- Vapar_R0016: tRNA-Val [K14237]
- Vapar_R0013: tRNA-Val [K14237]
- Vapar_R0026: tRNA-Val [K14237]

Compounds on the reference map, across all species:
L-Glutamate; Glycine; L-Alanine; L-Lysine; L-Aspartate; L-Arginine; L-Glutamine; L-Serine; L-Methionine; L-Tryptophan; L-Phenylalanine; L-Tyrosine; L-Cysteine; Tetrahydrofolate; L-Leucine; L-Histidine; L-Proline; L-Asparagine; L-Valine; L-Threonine; 10-Formyltetrahydrofolate; L-Isoleucine; L-Alanyl-tRNA; O-Phospho-L-serine; L-Lysyl-tRNA; L-Leucyl-tRNA; L-Arginyl-tRNA(Arg); Glutaminyl-tRNA; Glycyl-tRNA(Gly); L-Methionyl-tRNA; L-Seryl-tRNA(Ser); L-Valyl-tRNA(Val); L-Prolyl-tRNA(Pro); L-Tyrosyl-tRNA(Tyr); L-Aspartyl-tRNA(Asp); L-Glutamyl-tRNA(Glu); L-Histidyl-tRNA(His); L-Threonyl-tRNA(Thr); L-Cysteinyl-tRNA(Cys); L-Isoleucyl-tRNA(Ile); N-Formylmethionyl-tRNA; L-Asparaginyl-tRNA(Asn); L-Phenylalanyl-tRNA(Phe); L-Tryptophanyl-tRNA(Trp); L-Glutamyl-tRNA(Gln); L-Aspartyl-tRNA(Asn); L-Seryl-tRNA(Sec); L-Selenocysteinyl-tRNA(Sec); L-Pyrrolysine; O-Phosphoseryl-tRNA(Sec); O-Phosphoseryl-tRNA(Cys); L-Pyrrolysyl-tRNA(Pyl)

Related pathways:
- Alanine, aspartate and glutamate metabolism; Glycine, serine and threonine metabolism; Cysteine and methionine metabolism; Valine, leucine and isoleucine biosynthesis; Lysine biosynthesis; Arginine and proline metabolism; Histidine metabolism; Tryptophan metabolism; Phenylalanine, tyrosine and tryptophan biosynthesis
